# Cardiolipin Biosynthesis CL(i-15:0/21:0/i-22:0/24:0) (SMP0339649)

Organism: Mus musculus
Category: Metabolite Pathway / Metabolic

## Description
Cardiolipin (CL) is an important component of the inner mitochondrial membrane where it constitutes about 20% of the total lipid composition. It is essential for the optimal function of numerous enzymes that are involved in mitochondrial energy metabolism (Wikipedia). Cardiolipin biosynthesis occurs mainly in the mitochondria, but there also exists an alternative synthesis route for CDP-diacylglycerol that takes place in the endoplasmic reticulum. This second route may supplement this pathway. All membrane-localized enzymes are coloured dark green in the image. First, dihydroxyacetone phosphate (or glycerone phosphate) from glycolysis is used by the cytosolic enzyme glycerol-3-phosphate dehydrogenase [NAD(+)] to synthesize sn-glycerol 3-phosphate. Second, the mitochondrial outer membrane enzyme glycerol-3-phosphate acyltransferase esterifies an acyl-group to the sn-1 position of sn-glycerol 3-phosphate to form 1-acyl-sn-glycerol 3-phosphate (lysophosphatidic acid or LPA). Third, the enzyme 1-acyl-sn-glycerol-3-phosphate acyltransferase converts LPA into phosphatidic acid (PA or 1,2-diacyl-sn-glycerol 3-phosphate) by esterifying an acyl-group to the sn-2 position of the glycerol backbone. PA is then transferred to the inner mitochondrial membrane to continue cardiolipin synthesis. Fourth, magnesium-dependent phosphatidate cytidylyltransferase catalyzes the conversion of PA into CDP-diacylglycerol. Fifth, CDP-diacylglycerol--glycerol-3-phosphate 3-phosphatidyltransferase synthesizes phosphatidylglycerophosphate (PGP). Sixth, phosphatidylglycerophosphatase and protein-tyrosine phosphatase dephosphorylates PGP to form phosphatidylglycerol (PG). Last, cardiolipin synthase catalyzes the synthesis of cardiolipin by transferring a phosphatidyl group from a second CDP-diacylglycerol to PG. It requires a divalent metal cation cofactor.

## References
PMID 3027100, PMID 3755721, PMID 3015943, PMID 1721057, PMID 16682971, PMID 16141072